A KEGG organism pathway
Organism: Collinsella stercoris (Prokaryotes > Bacteria > Actinomycetota > Collinsella)
Projected from a reference pathway through KEGG orthologs, so not all of it need apply to this organism.

[Reaction sequence 1]
Step 1: D-Fructose 6-phosphate + D-Glyceraldehyde 3-phosphate <=> D-Erythrose 4-phosphate + D-Xylulose 5-phosphate (R01067, EC 2.2.1.1). Catalysed by transketolase: LK434_07145, LK434_07150, LK434_07305, LK434_07310.
Step 2: D-Erythrose 4-phosphate + D-Fructose 6-phosphate <=> Sedoheptulose 7-phosphate + D-Glyceraldehyde 3-phosphate. Sedoheptulose 7-phosphate + D-Glyceraldehyde 3-phosphate <=> D-Erythrose 4-phosphate + D-Fructose 6-phosphate (R08575, EC 2.2.1.2). Catalysed by transaldolase: LK434_07315.
Step 3: Sedoheptulose 7-phosphate + D-Glyceraldehyde 3-phosphate <=> D-Ribose 5-phosphate + D-Xylulose 5-phosphate (R01641, EC 2.2.1.1). Catalysed by transketolase: LK434_07145, LK434_07150, LK434_07305, LK434_07310.
Step 4: D-Xylulose 5-phosphate <=> D-Ribulose 5-phosphate. D-Ribulose 5-phosphate <=> D-Xylulose 5-phosphate (R01529, EC 5.1.3.1). Catalysed by ribulose-phosphate 3-epimerase: rpe (LK434_03380).
Step 5: D-Ribulose 5-phosphate <=> D-Ribose 5-phosphate. D-Ribose 5-phosphate <=> D-Ribulose 5-phosphate (R01056, EC 5.3.1.6). Catalysed by ribose 5-phosphate isomerase B: rpiB (LK434_09025).

[Reaction sequence 2]
Step 1: Acetyl-CoA <=> Acetyl phosphate. Acetyl-CoA + Orthophosphate <=> CoA + Acetyl phosphate (R00230, EC 2.3.1.8). Catalysed by phosphate acetyltransferase: pta (LK434_04795).
Step 2: Acetyl phosphate <=> Acetate. ATP + Acetate <=> ADP + Acetyl phosphate (R00315, EC 2.7.2.1). Catalysed by acetate kinase: LK434_04805.

[Reaction sequence 3 (genes listed for only part of it)]
Step 1: CO2 + D-Ribulose 1,5-bisphosphate <=> 3-Phospho-D-glycerate. Reaction R00024. No gene is listed for this step.
Step 2: 3-Phospho-D-glycerate <=> 3-Phospho-D-glyceroyl phosphate. ATP + 3-Phospho-D-glycerate <=> ADP + 3-Phospho-D-glyceroyl phosphate (R01512, EC 2.7.2.3). Catalysed by phosphoglycerate kinase: LK434_00935.
Step 3: 3-Phospho-D-glyceroyl phosphate <=> D-Glyceraldehyde 3-phosphate. D-Glyceraldehyde 3-phosphate + Orthophosphate + NAD+ <=> 3-Phospho-D-glyceroyl phosphate + NADH + H+ (R01061, EC 1.2.1.12). Catalysed by glyceraldehyde 3-phosphate dehydrogenase (phosphorylating): gap (LK434_00930).
Step 4: D-Glyceraldehyde 3-phosphate <=> Glycerone phosphate (R01015, EC 5.3.1.1). Catalysed by triosephosphate isomerase (TIM): tpiA (LK434_00940), LK434_09315.
Step 5: D-Glyceraldehyde 3-phosphate + Glycerone phosphate <=> D-Fructose 1,6-bisphosphate. D-Fructose 1,6-bisphosphate <=> Glycerone phosphate + D-Glyceraldehyde 3-phosphate (R01068, EC 4.1.2.13). Catalysed by fructose-bisphosphate aldolase, class II: LK434_00295, LK434_00300, fba (LK434_00760), LK434_09305.
Step 6: D-Fructose 1,6-bisphosphate <=> D-Fructose 6-phosphate. D-Fructose 1,6-bisphosphate + H2O <=> D-Fructose 6-phosphate + Orthophosphate (R00762, EC 3.1.3.11). Catalysed by fructose-1,6-bisphosphatase III: LK434_00165.
Step 7: D-Fructose 6-phosphate + D-Glyceraldehyde 3-phosphate <=> D-Erythrose 4-phosphate + D-Xylulose 5-phosphate. Reaction R01067 (LK434_07145, LK434_07150, LK434_07305, LK434_07310), as in step 1 of reaction sequence 1.
Step 8: D-Erythrose 4-phosphate + Glycerone phosphate <=> Sedoheptulose 1,7-bisphosphate. Sedoheptulose 1,7-bisphosphate <=> Glycerone phosphate + D-Erythrose 4-phosphate (R01829, EC 4.1.2.13). Catalysed by fructose-bisphosphate aldolase, class II: LK434_00295, LK434_00300, fba, LK434_09305.
Step 9: From the product of step 7: D-Erythrose 4-phosphate + D-Fructose 6-phosphate <=> Sedoheptulose 7-phosphate + D-Glyceraldehyde 3-phosphate. Reaction R08575 (LK434_07315), as in step 2 of reaction sequence 1.
Step 10: From the product of step 8: Sedoheptulose 1,7-bisphosphate <=> Sedoheptulose 7-phosphate. Reaction R01845. No gene is listed for this step.
Step 11: Sedoheptulose 7-phosphate + D-Glyceraldehyde 3-phosphate <=> D-Ribose 5-phosphate + D-Xylulose 5-phosphate. Reaction R01641 (LK434_07145, LK434_07150, LK434_07305, LK434_07310), as in step 3 of reaction sequence 1.
Step 12: D-Ribose 5-phosphate <=> D-Ribulose 5-phosphate. Reaction R01056 (rpiB), as in step 5 of reaction sequence 1.
Step 13: From the product of step 11: D-Xylulose 5-phosphate <=> D-Ribulose 5-phosphate. Reaction R01529 (rpe), as in step 4 of reaction sequence 1.
Step 14: D-Ribulose 5-phosphate <=> D-Ribulose 1,5-bisphosphate. Reaction R01523. No gene is listed for this step.

[Reaction sequence 4 (genes listed for only part of it)]
Step 1: beta-D-Glucose 6-phosphate <=> D-Glucono-1,5-lactone 6-phosphate. Reaction R02736 or R10907. No gene is listed for this step.
Step 2: D-Glucono-1,5-lactone 6-phosphate <=> 6-Phospho-D-gluconate. Reaction R02035. No gene is listed for this step.
Step 3: 6-Phospho-D-gluconate <=> D-Ribulose 5-phosphate. Reaction R01528 or R10221. No gene is listed for this step.
Step 4: D-Ribulose 5-phosphate <=> D-Xylulose 5-phosphate. Reaction R01529 (rpe), as in step 4 of reaction sequence 1.
Step 5: From the product of step 3: D-Ribulose 5-phosphate <=> D-Ribose 5-phosphate. Reaction R01056 (rpiB), as in step 5 of reaction sequence 1.
Step 6: D-Ribose 5-phosphate + D-Xylulose 5-phosphate <=> Sedoheptulose 7-phosphate + D-Glyceraldehyde 3-phosphate. Reaction R01641 (LK434_07145, LK434_07150, LK434_07305, LK434_07310), as in step 3 of reaction sequence 1.
Step 7: Sedoheptulose 7-phosphate + D-Glyceraldehyde 3-phosphate <=> D-Erythrose 4-phosphate + D-Fructose 6-phosphate. Reaction R08575 (LK434_07315), as in step 2 of reaction sequence 1.
Step 8: D-Erythrose 4-phosphate + D-Xylulose 5-phosphate <=> D-Fructose 6-phosphate + D-Glyceraldehyde 3-phosphate. Reaction R01067 (LK434_07145, LK434_07150, LK434_07305, LK434_07310), as in step 1 of reaction sequence 1.
Step 9: D-Fructose 6-phosphate <=> alpha-D-Glucose 6-phosphate. alpha-D-Glucose 6-phosphate <=> D-Fructose 6-phosphate (R13199, EC 5.3.1.9). Catalysed by glucose-6-phosphate isomerase: pgi (LK434_04430).
Step 10: alpha-D-Glucose 6-phosphate <=> beta-D-Glucose 6-phosphate (R02739, EC 5.3.1.9). Catalysed by glucose-6-phosphate isomerase: pgi.

[Reaction sequence 5 (genes listed for only part of it)]
Step 1: Phosphoenolpyruvate <=> Oxaloacetate. Orthophosphate + Oxaloacetate <=> H2O + Phosphoenolpyruvate + CO2 (R00345, EC 4.1.1.31). Catalysed by phosphoenolpyruvate carboxylase: LK434_00060.
Step 2: Oxaloacetate <=> L-Aspartate. Reaction R00355. No gene is listed for this step.
Step 3: L-Aspartate <=> Oxaloacetate. Reaction R00355. No gene is listed for this step.
Step 4: Oxaloacetate <=> Phosphoenolpyruvate. ATP + Oxaloacetate <=> ADP + Phosphoenolpyruvate + CO2 (R00341, EC 4.1.1.49). Catalysed by phosphoenolpyruvate carboxykinase (ATP): pckA (LK434_04485).

[Further reactions]
- Acetaldehyde <=> Acetyl-CoA. Acetaldehyde + CoA + NAD+ <=> Acetyl-CoA + NADH + H+ (R00228, EC 1.2.1.10). Catalysed by acetaldehyde dehydrogenase / alcohol dehydrogenase: adhE (LK434_03085).
- Acetyl-CoA <=> Pyruvate. 2 Reduced ferredoxin + Acetyl-CoA + CO2 + 2 H+ <=> 2 Oxidized ferredoxin + Pyruvate + CoA (R01196, EC 1.2.7.1). Catalysed by pyruvate-ferredoxin/flavodoxin oxidoreductase: nifJ (LK434_07835).
- Acetyl-CoA <=> Pyruvate. Pyruvate + CoA + Oxidized flavodoxin <=> Acetyl-CoA + CO2 + Reduced flavodoxin (R10866, EC 1.2.8.1). Catalysed by pyruvate-ferredoxin/flavodoxin oxidoreductase: nifJ.
- Isocitrate <=> cis-Aconitate. Isocitrate <=> cis-Aconitate + H2O (R01900, EC 4.2.1.3). Catalysed by aconitate hydratase: LK434_05340.
- cis-Aconitate <=> Citrate. Citrate <=> cis-Aconitate + H2O (R01325, EC 4.2.1.3). Catalysed by aconitate hydratase: LK434_05340.
- Oxaloacetate + Acetyl-CoA <=> Citrate. Citrate + CoA <=> Acetyl-CoA + H2O + Oxaloacetate (R00351, EC 2.3.3.1). Catalysed by citrate synthase: LK434_04925.
- 2-Oxoglutarate <=> L-Glutamate. L-Glutamate + NADP+ + H2O <=> 2-Oxoglutarate + Ammonia + NADPH + H+ (R00248, EC 1.4.1.13, 1.4.1.4). Catalysed by glutamate dehydrogenase (NADP+): gdhA (LK434_01965); glutamate synthase (NADPH) large chain: gltB (LK434_00215); glutamate synthase (NADPH) small chain: LK434_00210, gltA (LK434_08385).
- D-Glycerate <=> 2-Phospho-D-glycerate. D-Glycerate + ATP <=> 2-Phospho-D-glycerate + ADP (R08572, EC 2.7.1.165). Catalysed by glycerate 2-kinase: tadA (LK434_09895).
- Formate + Tetrahydrofolate <=> 10-Formyltetrahydrofolate. Tetrahydrofolate + Formate + ATP <=> ADP + Orthophosphate + 10-Formyltetrahydrofolate (R00943, EC 6.3.4.3). Catalysed by formate--tetrahydrofolate ligase: LK434_01375.
- 10-Formyltetrahydrofolate <=> 5,10-Methenyltetrahydrofolate. 5,10-Methenyltetrahydrofolate + H2O <=> 10-Formyltetrahydrofolate + H+ (R01655, EC 3.5.4.9). Catalysed by methylenetetrahydrofolate dehydrogenase (NADP+) / methenyltetrahydrofolate cyclohydrolase: folD (LK434_01380).
- 5,10-Methenyltetrahydrofolate <=> 5,10-Methylenetetrahydrofolate. 5,10-Methylenetetrahydrofolate + NADP+ <=> 5,10-Methenyltetrahydrofolate + NADPH (R01220, EC 1.5.1.5). Catalysed by methylenetetrahydrofolate dehydrogenase (NADP+) / methenyltetrahydrofolate cyclohydrolase: folD.
- 5,10-Methylenetetrahydrofolate <=> 5-Methyltetrahydrofolate. 5-Methyltetrahydrofolate + NAD+ <=> 5,10-Methylenetetrahydrofolate + NADH + H+ (R07168, EC 1.5.1.54). Catalysed by methylenetetrahydrofolate reductase (NADH): LK434_00205.
- L-Aspartate <=> 4-Phospho-L-aspartate. ATP + L-Aspartate <=> ADP + 4-Phospho-L-aspartate (R00480, EC 2.7.2.4). Catalysed by aspartate kinase: LK434_06850.
- 4-Phospho-L-aspartate <=> L-Aspartate 4-semialdehyde. L-Aspartate 4-semialdehyde + Orthophosphate + NADP+ <=> 4-Phospho-L-aspartate + NADPH + H+ (R02291, EC 1.2.1.11). Catalysed by aspartate-semialdehyde dehydrogenase: LK434_06845.
- D-Fructose 6-phosphate <=> D-Fructose 1,6-bisphosphate. ATP + D-Fructose 6-phosphate <=> ADP + D-Fructose 1,6-bisphosphate (R00756, EC 2.7.1.11). Catalysed by ATP-dependent phosphofructokinase / diphosphate-dependent phosphofructokinase: LK434_04340, LK434_09310.
- Ethylene glycol <=> Glycolaldehyde. Ethylene glycol + NAD+ <=> Glycolaldehyde + NADH + H+ (R01781, EC 1.1.1.77). Catalysed by lactaldehyde reductase: fucO (LK434_07960).
- Pyruvate <=> Phosphoenolpyruvate. ATP + Pyruvate <=> ADP + Phosphoenolpyruvate (R00200, EC 2.7.1.40). Catalysed by pyruvate kinase: pyk (LK434_07575).
- Pyruvate <=> Acetyl-CoA. Acetyl-CoA + Formate <=> CoA + Pyruvate (R00212, EC 2.3.1.54). Catalysed by formate C-acetyltransferase: pflB (LK434_06955).
- L-Glutamate <=> L-Glutamine. 2 L-Glutamate + NADP+ <=> L-Glutamine + 2-Oxoglutarate + NADPH + H+ (R00114, EC 1.4.1.13). Catalysed by glutamate synthase (NADPH) large chain: gltB; glutamate synthase (NADPH) small chain: LK434_00210, gltA.
- L-Glutamate <=> L-Glutamyl-tRNA(Glu). tRNA(Glu) + L-Glutamate + ATP <=> L-Glutamyl-tRNA(Glu) + Diphosphate + AMP (R05578, EC 6.1.1.17). Catalysed by glutamyl-tRNA synthetase: gltX (LK434_02940).
- Isocitrate <=> 2-Oxoglutarate. Isocitrate + NAD+ <=> 2-Oxoglutarate + CO2 + NADH + H+ (R00709, EC 1.1.1.41). Catalysed by isocitrate dehydrogenase (NAD+): LK434_06405.
- 3-Phospho-D-glycerate <=> 3-Phosphonooxypyruvate. 3-Phospho-D-glycerate + NAD+ <=> 3-Phosphonooxypyruvate + NADH + H+ (R01513, EC 1.1.1.95). Catalysed by D-3-phosphoglycerate dehydrogenase / 2-oxoglutarate reductase: LK434_04620.
- D-Fructose 6-phosphate <=> D-Erythrose 4-phosphate. D-Fructose 6-phosphate + Orthophosphate <=> Acetyl phosphate + D-Erythrose 4-phosphate + H2O (R00761, EC 4.1.2.22). Catalysed by xylulose-5-phosphate/fructose-6-phosphate phosphoketolase: LK434_07045.
- D-Fructose 6-phosphate <=> D-Fructose 1,6-bisphosphate. Diphosphate + D-Fructose 6-phosphate <=> Orthophosphate + D-Fructose 1,6-bisphosphate (R00764, EC 2.7.1.90). Catalysed by ATP-dependent phosphofructokinase / diphosphate-dependent phosphofructokinase: LK434_04340, LK434_09310.
- D-Ribose 5-phosphate <=> 5-Phospho-alpha-D-ribose 1-diphosphate. ATP + D-Ribose 5-phosphate <=> AMP + 5-Phospho-alpha-D-ribose 1-diphosphate (R01049, EC 2.7.6.1). Catalysed by ribose-phosphate pyrophosphokinase: LK434_08375.
- Glutaconyl-1-CoA <=> Crotonoyl-CoA. Glutaconyl-1-CoA <=> Crotonoyl-CoA + CO2 (R03028, EC 1.3.8.6, 7.2.4.5). Catalysed by carboxybiotin decarboxylase: LK434_01110; glutaconyl-CoA/methylmalonyl-CoA decarboxylase subunit gamma: LK434_01115.
- L-Serine <=> O-Acetyl-L-serine. L-Serine + Acetyl-CoA <=> O-Acetyl-L-serine + CoA (R00586, EC 2.3.1.30). Catalysed by serine O-acetyltransferase: cysE (LK434_09525).
- Hydrogen sulfide + O-Acetyl-L-serine <=> Acetate + L-Cysteine. O-Acetyl-L-serine + Hydrogen sulfide <=> L-Cysteine + Acetate (R00897, EC 2.5.1.47). Catalysed by cysteine synthase: cysK (LK434_01245).
- 2-Phospho-D-glycerate <=> 3-Phospho-D-glycerate (R01518, EC 5.4.2.12). Catalysed by 2,3-bisphosphoglycerate-independent phosphoglycerate mutase: gpmI (LK434_00945).
- alpha-D-Glucose 6-phosphate <=> beta-D-Fructose 6-phosphate (R02740, EC 5.3.1.9). Catalysed by glucose-6-phosphate isomerase: pgi.
- Ammonia <=> L-Glutamine. ATP + L-Glutamate + Ammonia <=> ADP + Orthophosphate + L-Glutamine (R00253, EC 6.3.1.2). Catalysed by glutamine synthetase: LK434_00220, LK434_07280.
- 3'-Phosphoadenylyl sulfate <=> Adenylyl sulfate. 3'-Phosphoadenylyl sulfate + H2O <=> Adenylyl sulfate + Orthophosphate (R00508, EC 3.1.3.7). Catalysed by bifunctional oligoribonuclease and PAP phosphatase NrnA: LK434_02195.
- Carbamoyl phosphate <=> Ammonia + CO2. ATP + Ammonia + HCO3- <=> ADP + Carbamoyl phosphate + H2O (R00150, EC 2.7.2.2). Catalysed by carbamate kinase: arcC (LK434_07830).
- D-Glucose 1-phosphate <=> UDP-glucose. UTP + D-Glucose 1-phosphate <=> Diphosphate + UDP-glucose (R00289, EC 2.7.7.9). Catalysed by UTP--glucose-1-phosphate uridylyltransferase: LK434_05330.
- Ethanol <=> Acetaldehyde. Ethanol + NAD+ <=> Acetaldehyde + NADH + H+ (R00754, EC 1.1.1.1). Catalysed by alcohol dehydrogenase: LK434_05730; acetaldehyde dehydrogenase / alcohol dehydrogenase: adhE.
- D-Fructose 1-phosphate <=> Glycerone phosphate. D-Fructose 1-phosphate <=> Glycerone phosphate + D-Glyceraldehyde (R02568, EC 4.1.2.13). Catalysed by fructose-bisphosphate aldolase, class II: LK434_00295, LK434_00300, fba, LK434_09305.
- alpha-D-Glucose <=> beta-D-Glucose (R01602, EC 5.1.3.3). Catalysed by aldose 1-epimerase: LK434_00630, LK434_06650.
- beta-D-Glucose <=> beta-D-Glucose 6-phosphate. ATP + beta-D-Glucose <=> ADP + beta-D-Glucose 6-phosphate (R01600, EC 2.7.1.2). Catalysed by glucokinase: LK434_00890, LK434_07685.
- alpha-D-Glucose <=> alpha-D-Glucose 6-phosphate. ATP + alpha-D-Glucose <=> ADP + alpha-D-Glucose 6-phosphate (R01786, EC 2.7.1.2). Catalysed by glucokinase: LK434_00890, LK434_07685.
- D-Glucose 1-phosphate <=> alpha-D-Glucose 6-phosphate (R00959, EC 5.4.2.2). Catalysed by phosphoglucomutase: LK434_08185.
- Butanal <=> Butanoyl-CoA. Butanal + CoA + NAD+ <=> Butanoyl-CoA + NADH + H+ (R01172, EC 1.2.1.10). Catalysed by acetaldehyde dehydrogenase / alcohol dehydrogenase: adhE.
- Benzoyl phosphate <=> Benzoate. Benzoyl phosphate + H2O <=> Benzoate + Orthophosphate (R01421, EC 3.6.1.7). Catalysed by acylphosphatase: LK434_04140.
- L-Homoserine <=> O-Phospho-L-homoserine. ATP + L-Homoserine <=> ADP + O-Phospho-L-homoserine (R01771, EC 2.7.1.39). Catalysed by homoserine kinase: thrB (LK434_06870).
- O-Phospho-L-homoserine <=> L-Threonine. O-Phospho-L-homoserine + H2O <=> L-Threonine + Orthophosphate (R01466, EC 4.2.3.1). Catalysed by threonine synthase: thrC (LK434_06855).
- L-Threonine <=> Glycine. L-Threonine <=> Glycine + Acetaldehyde (R00751, EC 4.1.2.48). Catalysed by threonine aldolase: LK434_00050.
- L-Homoserine <=> L-Aspartate 4-semialdehyde. L-Homoserine + NAD+ <=> L-Aspartate 4-semialdehyde + NADH + H+ (R01773, EC 1.1.1.3). Catalysed by homoserine dehydrogenase: LK434_00705.
- L-Homoserine <=> L-Aspartate 4-semialdehyde. L-Homoserine + NADP+ <=> L-Aspartate 4-semialdehyde + NADPH + H+ (R01775, EC 1.1.1.3). Catalysed by homoserine dehydrogenase: LK434_00705.
- L-Homoserine <=> O-Succinyl-L-homoserine. Succinyl-CoA + L-Homoserine <=> CoA + O-Succinyl-L-homoserine (R01777, EC 2.3.1.46). Catalysed by homoserine O-succinyltransferase/O-acetyltransferase: metA (LK434_07705).
- (S)-Lactate <=> Pyruvate. (S)-Lactate + NAD+ <=> Pyruvate + NADH + H+ (R00703, EC 1.1.1.27). Catalysed by L-lactate dehydrogenase: LK434_03990, LK434_07710.
- N-Succinyl-LL-2,6-diaminoheptanedioate <=> LL-2,6-Diaminoheptanedioate. N-Succinyl-LL-2,6-diaminoheptanedioate + H2O <=> Succinate + LL-2,6-Diaminoheptanedioate (R02734, EC 3.5.1.18). Catalysed by succinyl-diaminopimelate desuccinylase: LK434_04670.
- D-Fructose <=> D-Fructose 1-phosphate. Protein N(pi)-phospho-L-histidine + D-Fructose <=> Protein histidine + D-Fructose 1-phosphate (R03232, EC 2.7.1.202). Catalysed by fructose PTS system EIIA component: LK434_00280; fructose PTS system EIIB component: LK434_00285; fructose PTS system EIIBC or EIIC component: LK434_00290.
- D-Allose 6-phosphate <=> D-Allulose 6-phosphate (R09030, EC 5.3.1.6). Catalysed by ribose 5-phosphate isomerase B: rpiB.
- O-Phospho-L-serine <=> 3-Phosphonooxypyruvate. O-Phospho-L-serine + 2-Oxoglutarate <=> 3-Phosphonooxypyruvate + L-Glutamate (R04173, EC 2.6.1.52). Catalysed by phosphoserine aminotransferase: serC (LK434_04615).
- N-Succinyl-LL-2,6-diaminoheptanedioate <=> N-Succinyl-2-L-amino-6-oxoheptanedioate. N-Succinyl-LL-2,6-diaminoheptanedioate + 2-Oxoglutarate <=> N-Succinyl-2-L-amino-6-oxoheptanedioate + L-Glutamate (R04475, EC 2.6.1.17). Catalysed by acetylornithine/N-succinyldiaminopimelate aminotransferase: LK434_00330.
- trans-3-Chloro-2-propene-1-ol <=> trans-3-Chloroallyl aldehyde. trans-3-Chloro-2-propene-1-ol + NAD+ <=> trans-3-Chloroallyl aldehyde + NADH + H+ (R05233, EC 1.1.1.1). Catalysed by alcohol dehydrogenase: LK434_05730; acetaldehyde dehydrogenase / alcohol dehydrogenase: adhE.
- cis-3-Chloro-2-propene-1-ol <=> cis-3-Chloroallyl aldehyde. cis-3-Chloro-2-propene-1-ol + NAD+ <=> cis-3-Chloroallyl aldehyde + NADH + H+ (R05234, EC 1.1.1.1). Catalysed by alcohol dehydrogenase: LK434_05730; acetaldehyde dehydrogenase / alcohol dehydrogenase: adhE.
- 1-Hydroxymethylnaphthalene <=> 1-Naphthaldehyde. 1-Hydroxymethylnaphthalene + NAD+ <=> 1-Naphthaldehyde + NADH + H+ (R06917, EC 1.1.1.1). Catalysed by alcohol dehydrogenase: LK434_05730; acetaldehyde dehydrogenase / alcohol dehydrogenase: adhE.
- (2-Naphthyl)methanol <=> 2-Naphthaldehyde. (2-Naphthyl)methanol + NAD+ <=> 2-Naphthaldehyde + NADH + H+ (R06927, EC 1.1.1.1). Catalysed by alcohol dehydrogenase: LK434_05730; acetaldehyde dehydrogenase / alcohol dehydrogenase: adhE.
- scyllo-Inositol <=> 2,4,6/3,5-Pentahydroxycyclohexanone. scyllo-Inositol + NADP+ <=> 2,4,6/3,5-Pentahydroxycyclohexanone + NADPH + H+ (R09954, EC 1.1.1.-). Catalysed by scyllo-inositol 2-dehydrogenase (NADP+): LK434_04135.

This pathway is Microbial metabolism in diverse environments - Collinsella stercoris.
KEGG pathway cstc01120
Class: Pathway map

[Modules complete in this genome]
- Pentose phosphate pathway, non-oxidative phase, fructose-6P => ribose-5P (M00007)
- Phosphate acetyltransferase-acetate kinase pathway, acetyl-CoA => acetate (M00579)
